Path2Models BMID000000140210: Taurine and hypotaurine metabolism
Organism: Streptomyces scabies (strain 87.22)
10 reactions and 22 genes.
The model assigns no subsystems; reactions are grouped by the KEGG pathway of their KEGG reaction, so a group may be only a fragment of its pathway. Arrows are two-way because the pipeline did not curate directions.

1. L-Alanine:NAD+ oxidoreductase (deaminating), EC 1.4.1.1
   H2O + L-alanine zwitterion + NAD(+) <=> H(+) + NADH(2-) + NH4(+) + pyruvate  (intracellular)
   Genes: SCAB_71831 or SCAB_18441
   KEGG R00396

2. L-glutamate:NAD+ oxidoreductase (deaminating), EC 1.4.1.2, 1.4.1.3, 1.4.1.4
   H2O + NAD(+) + L-glutamate <=> H(+) + NADH(2-) + NH4(+) + 2-oxoglutarate  (intracellular)
   Genes: SCAB_55421 or SCAB_12761 or SCAB_68611 or SCAB_68621 or SCAB_69311 or MetaCyc_GJ76_1211_MONOMER or MetaCyc_GJ76_5412_MONOMER
   KEGG R00243

3. Taurine, 2-oxoglutarate:O2 oxidoreductase (sulfite-forming), EC 1.14.11.17
   CO(2) + ammonioacetaldehyde + succinate(2-) + HSO(3)(-) <=> 2-oxoglutarate + taurine + dioxygen  (intracellular)
   Genes: SCAB_47471 or SCAB_59741
   KEGG R05320

4. taurine:2-oxoglutarate aminotransferase, EC 2.6.1.55
   2-oxoglutarate + taurine <=> sulfoacetaldehyde + L-glutamate  (intracellular)
   Genes: SCAB_41841
   KEGG R01684

5. L-Cysteine:oxygen oxidoreductase, EC 1.13.11.20
   H(+) + 3-sulfino-L-alanine <=> dioxygen + L-cysteine zwitterion  (intracellular)
   Genes: MetaCyc_GJ76_2383_MONOMER or MetaCyc_GJ76_5375_MONOMER
   KEGG R00893

6. 3-Sulfo-L-alanine carboxy-lyase (taurine-forming), EC 4.1.1.-, 4.1.1.15, 4.1.1.29
   H(+) + L-cysteate(1-) <=> CO(2) + taurine  (intracellular)
   Genes: SCAB_39881
   KEGG R01682

7. 3-Sulfino-L-alanine carboxy-lyase, EC 4.1.1.15, 4.1.1.29
   H(+) + 3-sulfino-L-alanine <=> CO(2) + hypotaurine zwitterion  (intracellular)
   Genes: SCAB_39881
   KEGG R02466

8. (5-L-glutamyl)-peptide:taurine 5-glutamyltransferase, EC 2.3.2.2
   taurine + (5-L-Glutamyl)-peptide <=> a peptide + 5-Glutamyl-taurine  (intracellular)
   Genes: SCAB_15691 or SCAB_17941 or SCAB_18081
   KEGG R01687

9. acetyl-CoA:phosphate acetyltransferase, EC 2.3.1.8
   CoA + acetyl phosphate(2-) <=> acetyl-CoA(4-) + phosphate  (intracellular)
   Genes: SCAB_28221 or MetaCyc_GJ76_2714_MONOMER
   KEGG R00230

10. ATP:acetate phosphotransferase, EC 2.7.2.1, 2.7.2.15
   acetyl phosphate(2-) + ADP <=> acetate + ATP  (intracellular)
   Genes: SCAB_28231 or MetaCyc_GJ76_2715_MONOMER
   KEGG R00315

Genes: SCAB_71831, SCAB_18441, SCAB_55421, SCAB_12761, SCAB_68611, SCAB_68621, SCAB_69311, MetaCyc_GJ76_1211_MONOMER, MetaCyc_GJ76_5412_MONOMER, SCAB_47471, SCAB_59741, SCAB_28221, MetaCyc_GJ76_2714_MONOMER, SCAB_39881, SCAB_15691, SCAB_17941, SCAB_18081, SCAB_28231, MetaCyc_GJ76_2715_MONOMER, SCAB_41841, MetaCyc_GJ76_2383_MONOMER, MetaCyc_GJ76_5375_MONOMER